One subsystem of Generated by homology with MetaCyc database (JunGeng/Microbiota-D3), a genome-scale metabolic model of Lachnospiraceae bacterium 1 4 56FAA: 4 reactions and 3 genes.

reaction | equation | compartment | EC | gene rule | PMID
galactosamine-1-phosphate N-acetyltransferase | acetyl-CoA + alpha-D-galactosamine-1-phosphate → CoA + N-acetyl-alpha-D-galactosamine 1-phosphate + H+ | system | - | WP_009268349.1 | -
UDP-N-acetylgalactosamine diphosphorylase | N-acetyl-alpha-D-galactosamine 1-phosphate + H+ + UTP → UDP-N-acetyl-alpha-D-galactosamine + diphosphate | system | 2.7.7.83 | WP_009268349.1 | -
phosphohexose isomerase;phosphoglucose isomerase;glucose-6-phosphate isomerase;Glucose-6-phosphate isomerase;glucose 6-phosphate isomerase | D-glucose-6-phosphate ⇌ beta-D-fructofuranose 6-phosphate | system | 5.3.1.9 | WP_009267578.1 | -
glutamine:fructose-6-phosphate amidotransferase;D-glucosamine-6-phosphate synthase;glutaminemdashfructose-6-phosphate transaminase;glucosamine:fructose-6-phosphate aminotransferase;L-glutaminemdashD-fructose-6-phosphate aminotransferase;glucosamine-fructose-6-phosphate aminotransferase | beta-D-fructofuranose 6-phosphate + L-glutamine ⇌ D-Glucosamine phosphate + L-glutamate | system | 2.6.1.16 | WP_009267708.1 | -

Subsystem: UDP-N-acetyl-D-galactosamine biosynthesis III